One subsystem of 761 (emmaatlls/git_repository_emma), a genome-scale metabolic model of an organism or community that the file does not name: 3 reactions and 7 genes.
The model file names no subsystems; reactions are grouped by the subsystem or pathway that their identifiers have in BiGG, VMH, KEGG or MetaCyc, so a group may be only a fragment of its pathway.

reaction | equation | compartment | EC | gene rule | PMID
Glutathione peridoxase | 2 Reduced glutathione + Hydrogen peroxide → Oxidized glutathione + 2 H2O | cytosol | 1.11.1.9 | CMKDEE_03255 or CMKDEE_03421 or CMKDEE_03898 | -
Glutathione hydralase (periplasmic) | Reduced glutathione + H2O → Cys Gly + L-Glutamate | cytosol | 3.4.19.13 | CMKDEE_04085 | -
5-Oxoproline amidohydrolase (ATP-hydrolysing) (ir) | 5-Oxoproline + ATP + 2 H2O → ADP + L-Glutamate + H+ + Phosphate | cytosol | 3.5.2.9 | CMKDEE_02129 or CMKDEE_02130 or CMKDEE_03178 | -

Subsystem: Glutathione metabolism